Andres (Talon-Jost/SynCom): erythritol biosynthesis II
Organism: an organism or community that the file does not name
4 reactions and 2 genes.

reaction | equation | compartment | EC | gene rule | PMID
Ethanol:NADP+ oxidoreductase | NADP + Ethanol <-> H+ + NADPH + Acetaldehyde | cytosol | 1.1.1.2 | gnl_DSMZ_unitig_0_quiver_consensus_1986969_1985962 | -
Glycerol:NADP+ oxidoreductase | NADP + Glycerol <-> H+ + NADPH + D-Glyceraldehyde | cytosol | 1.1.1.2 | gnl_DSMZ_unitig_0_quiver_consensus_1986969_1985962 or gnl_DSMZ_unitig_0_quiver_consensus_3168040_3167264 | -
indole-3-ethanol:NADP+ oxidoreductase | NADP + Tryptophol <-> H+ + NADPH + Indoleacetaldehyde | cytosol | 1.1.1.2 | gnl_DSMZ_unitig_0_quiver_consensus_1986969_1985962 | -
6-Hydroxyhexanoate:NADP+ oxidoreductase | NADP + 6-Hydroxyhexanoate <-> H+ + NADPH + 6-Oxohexanoate | cytosol | 1.1.1.2 | gnl_DSMZ_unitig_0_quiver_consensus_1986969_1985962 | -

Genes: gnl_DSMZ_unitig_0_quiver_consensus_1986969_1985962, gnl_DSMZ_unitig_0_quiver_consensus_3168040_3167264